Path2Models BMID000000142305: Butanoate metabolism
Organism: [Eubacterium] cylindroides T2-87
4 reactions and 5 genes.
The model assigns no subsystems; reactions are grouped by the KEGG pathway of their KEGG reaction, so a group may be only a fragment of its pathway. Arrows are two-way because the pipeline did not curate directions.

1. Acetyl-CoA:acetyl-CoA C-acetyltransferase (MNXR341_i), EC 2.3.1.16, 2.3.1.9
   CoA + acetoacetyl-CoA(4-) ⇌ 2 acetyl-CoA(4-)  (intracellular)
   Genes: EC1_11740 or EC1_11810

2. Acetyl-CoA:formate C-acetyltransferase (MNXR4175_i), EC 1.97.1.4, 2.3.1.54
   CoA + pyruvate ⇌ acetyl-CoA(4-) + formate  (intracellular)
   Genes: EC1_17640

3. pyruvate:ferredoxin 2-oxidoreductase (CoA-acetylating) (MNXR56605_i), EC 1.2.7.-, 1.2.7.1
   H(+) + CO(2) + reduced ferredoxin + acetyl-CoA(4-) ⇌ CoA + oxidized ferredoxin + pyruvate  (intracellular)
   Genes: EC1_17640 or EC1_01630

4. pyruvate:pyruvate acetaldehydetransferase (decarboxylating) (MNXR392_i), EC 2.2.1.6, 4.1.3.18
   H(+) + 2 pyruvate ⇌ CO(2) + 2-acetyllactate  (intracellular)
   Genes: EC1_15120

Genes: EC1_11740, EC1_11810, EC1_15120, EC1_17640, EC1_01630